# De Novo Triacylglycerol Biosynthesis TG(a-25:0/8:0/16:0) (PW148612)

Organism: Mus musculus
Category: Metabolic
Propagated by homology from PW039992

## Summary
A triglyceride (TG, triacylglycerol, TAG, or triacylglyceride) is an ester derived from glycerol and three fatty acids. Triglycerides are the main constituents of body fat in humans and other animals, as well as vegetable fat. They are also present in the blood to enable the bidirectional transference of adipose fat and blood glucose from the liver, and are a major component of human skin oils. (Wikipedia) De novo biosynthesis of triglycerides is also known as the phosphatidic acid pathway, and it is mainly associated with the liver and adipose tissue. All membrane-localized enzymes are coloured dark green in the image. First, dihydroxyacetone phosphate (or glycerone phosphate) from glycolysis is used by the cytosolic enzyme glycerol-3-phosphate dehydrogenase [NAD(+)] to synthesize sn-glycerol 3-phosphate. Second, the mitochondrial outer membrane enzyme glycerol-3-phosphate acyltransferase esterifies an acyl-group to the sn-1 position of sn-glycerol 3-phosphate to form 1-acyl-sn-glycerol 3-phosphate (lysophosphatidic acid or LPA). The next three steps are localized to the endoplasmic reticulum membrane. The enzyme 1-acyl-sn-glycerol-3-phosphate acyltransferase converts LPA into phosphatidic acid (1,2-diacyl-sn-glycerol 3-phosphate) by esterifying an acyl-group to the sn-2 position of the glycerol backbone. Next, magnesium-dependent phosphatidate phosphatase catalyzes the conversion of phosphatidic acid into diacylglycerol. Last, the enzyme diacylglycerol O-acyltransferase synthesizes triacylglycerol from diacylglycerol and a fatty acyl-CoA.

## Reactions among these elements
1. Dihydroxyacetone phosphate + NADH => Glycerol 3-phosphate + NAD; catalysed by Glycerol-3-phosphate dehydrogenase [NAD(+)], cytoplasmic (Gpd1)
2. Anteisopentacosanoyl-CoA + Glycerol 3-phosphate => Coenzyme A + LysoPA(a-25:0/0:0); catalysed by Glycerol-3-phosphate acyltransferase (Gpam)
3. LysoPA(a-25:0/0:0) + Octanoyl-CoA => Coenzyme A + PA(a-25:0/8:0); catalysed by 1-Acyl-sn-glycerol-3-phosphate acyltransferase
4. PA(a-25:0/8:0) + Water => DG(a-25:0/8:0/0:0) + Phosphate; catalysed by Phosphatidate phosphatase

## Proteins
Glycerol-3-phosphate dehydrogenase [NAD(+)], cytoplasmic (Gpd1, P13707)

## Metabolites
Anteisopentacosanoyl-CoA; Coenzyme A; DG(a-25:0/8:0/0:0); Dihydroxyacetone phosphate; Glycerol 3-phosphate; Hydrogen Ion; LysoPA(a-25:0/0:0); NAD; NADH; Octanoyl-CoA; PA(a-25:0/8:0); Phosphate; TG(a-25:0/8:0/16:0); Water